Pyrimidine catabolism in Ruminococcus flavefaciens FD-1
Subsystem of AGORA 1.03 Ruminococcus flavefaciens FD-1, a genome-scale metabolic model of Ruminococcus flavefaciens FD-1. It holds 13 reactions and 10 genes.

- dCMP + H2O + H+ <-> dUMP + Ammonium in the cytosol. DCMP Deaminase (EC 3.5.4.12), encoded by g.2724.peg.2410.
- dUMP + H2O -> Deoxyuridine + phosphate in the cytosol. 5-Nucleotidase (dUMP) (EC 3.1.3.5, 3.1.3.89), no gene assigned.
- dCTP + 2 H2O -> dUMP + Ammonium + Diphosphate in the cytosol. dCTP aminohydrolase (dUMP-forming), encoded by g.2724.peg.1935 or g.2724.peg.2774.
- Deoxycytidine + H2O + H+ -> Deoxyuridine + Ammonium in the cytosol. Deoxycytidine Deaminase (EC 3.5.4.5), encoded by ((g.2724.peg.2774 or g.2724.peg.1935)) or ((g.2724.peg.792)).
- 5,6-dihydrouracil + H2O -> N-carbamoyl-beta-alaninate + H+ in the cytosol. Dihydropyrimidinase (5, 6-Dihydrouracil) (EC 3.5.2.2), encoded by g.2724.peg.3776 or g.2724.peg.2070.
- 5,6-dihydrothymine + H2O -> 3-Ureidoisobutyrate + H+ in the cytosol. Dihydropyrimidinase (Dihydrothymine) (EC 3.5.2.2), encoded by g.2724.peg.3776 or g.2724.peg.2070.
- dUTP + H2O -> dUMP + H+ + Diphosphate in the cytosol. DUTP Diphosphatase (EC 3.6.1.-, 3.6.1.23, 3.6.1.9), encoded by ((g.2724.peg.1251)) or ((g.2724.peg.237)).
- H2O + UMP -> phosphate + Uridine in the cytosol. 5-Nucleotidase (UMP) (EC 3.1.3.5), no gene assigned.
- phosphate + Uridine <-> alpha-D-Ribose 1-phosphate + uracil in the cytosol. Pyrimidine-Nucleoside Phosphorylase (Uracil) (EC 2.4.2.2, 2.4.2.3), encoded by ((g.2724.peg.3121)) or ((g.2724.peg.63)).
- cytosine + alpha-D-Ribose 1-phosphate <-> Cytidine + phosphate in the cytosol. pyrimidine nucleoside phosphorylase cytosine, encoded by g.2724.peg.3121.
- Cytidine + H2O + H+ -> Ammonium + Uridine in the cytosol. Cytidine Deaminase (EC 3.5.4.5), encoded by ((g.2724.peg.1935 or g.2724.peg.2774)) or ((g.2724.peg.792)).
- CMP + H2O -> Cytidine + phosphate in the cytosol. 5-Nucleotidase (CMP) (EC 3.1.3.5, 3.1.3.91), no gene assigned.
- dTMP + H2O -> phosphate + Thymidine in the cytosol. 5-Nucleotidase (dTMP) (EC 3.1.3.35, 3.1.3.5, 3.1.3.89), no gene assigned.